NT5051 (franciscozorrilla/melanie_screen_GEMs): Transport, Outer Membrane Porin
Organism: an organism or community that the file does not name
79 reactions and 2 genes.
The model file names no subsystems; reactions are grouped by the subsystem or pathway that their identifiers have in BiGG, VMH, KEGG or MetaCyc, so a group may be only a fragment of its pathway.

reaction | equation | compartment | EC | gene rule | PMID
3hoxpactex: 3 hydroxyphenylacetic acid transport via diffusion extracellular to periplasm | 3 Hydroxyphenylacetic acid [extracellular space] ⇌ 3 Hydroxyphenylacetic acid [periplasm] | several | - | NZ_JAHOKL010000001_1_254 | -
3HPPtex: 3-hydroxypropionate transport via diffusion (extracellular to periplasm) | 3-Hydroxypropanoate [extracellular space] ⇌ 3-Hydroxypropanoate [periplasm] | several | - | - | -
ACtex: Acetate transport via diffusion (extracellular to periplasm) | Acetate [extracellular space] ⇌ Acetate [periplasm] | several | - | NZ_JAHOKL010000004_1_13 | -
ARGtex: L-arginine transport via diffusion (extracellular to periplasm) | L-Arginine [extracellular space] ⇌ L-Arginine [periplasm] | several | - | - | -
BUTtex: Butyrate transport via diffusion (extracellular to periplasm) | Butyrate (n-C4:0) [extracellular space] ⇌ Butyrate (n-C4:0) [periplasm] | several | - | NZ_JAHOKL010000004_1_13 | -
CA2tex: Calcium (Ca+2) transport via diffusion (extracellular to periplasm) | Calcium [extracellular space] ⇌ Calcium [periplasm] | several | 3.6.3.8 | NZ_JAHOKL010000004_1_13 | -
CD2tex: Cadmium (Cd+2) transport via diffusion (extracellular to periplasm) | Cadmium [extracellular space] ⇌ Cadmium [periplasm] | several | - | NZ_JAHOKL010000004_1_13 | -
CGLYtex: L-Cysteinylglycine transport via diffusion (extracellular to periplasm) | Cys-Gly [extracellular space] ⇌ Cys-Gly [periplasm] | several | - | - | -
CLBtex: Cellobiose transport transport via diffusion extracellular to periplasm | Cellobiose [extracellular space] ⇌ Cellobiose [periplasm] | several | - | NZ_JAHOKL010000001_1_254 | -
CLBtpp: Cellobiose transport via permease | Cellobiose [periplasm] → Cellobiose [cytosol] | several | - | - | -
CLtex: Chloride (Cl-1) transport via diffusion (extracellular to periplasm) | Chloride [extracellular space] ⇌ Chloride [periplasm] | several | - | NZ_JAHOKL010000004_1_13 | -
CMtex: Chloramphenicol transport via diffusion (extracellular to periplasm) | Chloramphenicol [extracellular space] ⇌ Chloramphenicol [periplasm] | several | - | - | -
CO2tex: CO2 transport via diffusion (extracellular to periplasm) | CO2 [extracellular space] ⇌ CO2 [periplasm] | several | - | NZ_JAHOKL010000004_1_13 | -
COBALT2tex: Cobalt (Co+2) transport via diffusion (extracellular to periplasm) | Co2+ [extracellular space] ⇌ Co2+ [periplasm] | several | - | NZ_JAHOKL010000004_1_13 | -
CU2tex: Copper (Cu+2) transport via diffusion (extracellular to periplasm) | Cu2+ [extracellular space] ⇌ Cu2+ [periplasm] | several | - | NZ_JAHOKL010000004_1_13 | -
DARBtex: D-arabinose transport via diffusion (extracellular to periplasm) | D Arabinose [extracellular space] ⇌ D Arabinose [periplasm] | several | - | NZ_JAHOKL010000001_1_254 | -
DCAtex: Decanoate transport via diffusion (extracellular to periplasm) | Decanoate (n-C10:0) [extracellular space] ⇌ Decanoate (n-C10:0) [periplasm] | several | - | - | -
DGSNtex: Deoxyguanosine transport via diffusion (extracellular to periplasm) | Deoxyguanosine [extracellular space] ⇌ Deoxyguanosine [periplasm] | several | - | - | -
DINStex: Deoxyinosine transport via diffusion (extracellular to periplasm) | Deoxyinosine [extracellular space] ⇌ Deoxyinosine [periplasm] | several | - | - | -
DOXRBCNtex: Doxorubicin transport via diffusion (extracellular to periplasm) | Doxorubicin [extracellular space] ⇌ Doxorubicin [periplasm] | several | - | - | -
ETOHtex: Ethanol transport via diffusion (extracellular to periplasm) | Ethanol [extracellular space] ⇌ Ethanol [periplasm] | several | - | NZ_JAHOKL010000004_1_13 | -
FE2tex: Iron (II) transport via diffusion (extracellular to periplasm) | Fe2+ [extracellular space] ⇌ Fe2+ [periplasm] | several | - | NZ_JAHOKL010000004_1_13 | -
FE3tex: Iron (III) transport via diffusion (extracellular to periplasm) | Fe3+ [extracellular space] ⇌ Fe3+ [periplasm] | several | - | NZ_JAHOKL010000004_1_13 | -
FORtex: Formate transport via diffusion (extracellular to periplasm) | Formate [extracellular space] ⇌ Formate [periplasm] | several | - | NZ_JAHOKL010000004_1_13 | -
FRUtex: D-fructose transport via diffusion (extracellular to periplasm) | D-Fructose [extracellular space] ⇌ D-Fructose [periplasm] | several | - | - | -
FUCtex: L-fucose transport via diffusion (extracellular to periplasm) | L-Fucose [extracellular space] ⇌ L-Fucose [periplasm] | several | - | - | -
FUSAtex: Fusidic acid transport via diffusion (extracellular to periplasm) | Fusidic acid [extracellular space] ⇌ Fusidic acid [periplasm] | several | - | - | -
G3PEtex: Glycero-3-phosphoethanolamine transport via diffusion (extracellular to periplasm) | Sn-Glycero-3-phosphoethanolamine [extracellular space] ⇌ Sn-Glycero-3-phosphoethanolamine [periplasm] | several | - | - | -
GALtex: D-galactose transport via diffusion (extracellular to periplasm) | D-Galactose [extracellular space] ⇌ D-Galactose [periplasm] | several | - | - | -
GALURtex: D-galacturonate transport via diffusion (extracellular to periplasm) | D-Galacturonate [extracellular space] ⇌ D-Galacturonate [periplasm] | several | - | NZ_JAHOKL010000004_1_13 | -
GLCURtex: D-glucuronat transport via diffusion (extracellular to periplasm) | D-Glucuronate [extracellular space] ⇌ D-Glucuronate [periplasm] | several | - | NZ_JAHOKL010000004_1_13 | -
GLNtex: L-glutamine transport via diffusion (extracellular to periplasm) | L-Glutamine [extracellular space] ⇌ L-Glutamine [periplasm] | several | - | - | -
GLYC3Ptex: Glycerol-3-phosphate transport via diffusion (extracellular to periplasm) | Glycerol 3-phosphate [extracellular space] ⇌ Glycerol 3-phosphate [periplasm] | several | - | - | -
GLYCtex: Glycerol transport via diffusion (extracellular to periplasm) | Glycerol [extracellular space] ⇌ Glycerol [periplasm] | several | - | NZ_JAHOKL010000004_1_13 | -
GSNtex: Guanosine transport via diffusion (extracellular to periplasm) | Guanosine [extracellular space] ⇌ Guanosine [periplasm] | several | - | - | -
H2Otex: H2O transport via diffusion (extracellular to periplasm) | H2O [extracellular space] ⇌ H2O [periplasm] | several | - | NZ_JAHOKL010000004_1_13 (can also be spontaneous) | -
H2tex: Hydrogen transport via diffusion (extracellular to periplasm) | H2 [extracellular space] ⇌ H2 [periplasm] | several | - | NZ_JAHOKL010000004_1_13 | -
HIStex: L-histidine transport via diffusion (extracellular to periplasm) | L-Histidine [extracellular space] ⇌ L-Histidine [periplasm] | several | - | - | -
Htex: Proton transport via diffusion (extracellular to periplasm) | H+ [extracellular space] ⇌ H+ [periplasm] | several | - | NZ_JAHOKL010000004_1_13 | -
HYXNtex: Hypoxanthine transport via diffusion (extracellular to periplasm) | Hypoxanthine [extracellular space] ⇌ Hypoxanthine [periplasm] | several | - | NZ_JAHOKL010000004_1_13 | -
ILEtex: L-isoleucine transport via diffusion (extracellular to periplasm) | L-Isoleucine [extracellular space] ⇌ L-Isoleucine [periplasm] | several | - | NZ_JAHOKL010000004_1_13 | -
INSTtex: Inositol transport via diffusion (extracellular to periplasm) | Myo-Inositol [extracellular space] ⇌ Myo-Inositol [periplasm] | several | - | - | -
Ktex: Potassium transport via diffusion (extracellular to periplasm) | Potassium [extracellular space] ⇌ Potassium [periplasm] | several | - | NZ_JAHOKL010000004_1_13 | -
LALADGLUtex: L-alanyl-D-glutamate transport via diffusion (extracellular to periplasm) | L-alanine-D-glutamate [extracellular space] ⇌ L-alanine-D-glutamate [periplasm] | several | - | - | -
LALALGLUtex: L-alanyl-L-glutamate transport via diffusion (extracellular to periplasm) | L-alanine-L-glutamate [extracellular space] ⇌ L-alanine-L-glutamate [periplasm] | several | - | - | -
LEUtex: L-leucine transport via diffusion (extracellular to periplasm) | L-Leucine [extracellular space] ⇌ L-Leucine [periplasm] | several | - | NZ_JAHOKL010000004_1_13 | -
LYStex: L-lysine transport via diffusion (extracellular to periplasm) | L-Lysine [extracellular space] ⇌ L-Lysine [periplasm] | several | - | NZ_JAHOKL010000004_1_13 | -
LYXtex: L-Lyxose transport via diffusion (extracellular to periplasm) | L-Lyxose [extracellular space] ⇌ L-Lyxose [periplasm] | several | - | - | -
MEOHtex: Methanol transport via diffusion (extracellular to periplasm) | Methanol [extracellular space] ⇌ Methanol [periplasm] | several | - | NZ_JAHOKL010000004_1_13 | -
MG2tex: Magnesium (Mg+2) transport via diffusion (extracellular to periplasm) | Magnesium [extracellular space] ⇌ Magnesium [periplasm] | several | - | NZ_JAHOKL010000004_1_13 | -
MINCYCtex: Minocycline transport via diffusion (extracellular to periplasm) | Minocycline [extracellular space] ⇌ Minocycline [periplasm] | several | - | - | -
MNtex: Manganese (Mn+2) transport via diffusion (extracellular to periplasm) | Mn2+ [extracellular space] ⇌ Mn2+ [periplasm] | several | - | NZ_JAHOKL010000004_1_13 | -
MOBDtex: Molybdate transport via diffusion (extracellular to periplasm) | Molybdate [extracellular space] ⇌ Molybdate [periplasm] | several | - | NZ_JAHOKL010000004_1_13 | -
MSO3tex: Methanesulfonate transport via diffusion (extracellular to periplasm) | Methanesulfonate [extracellular space] ⇌ Methanesulfonate [periplasm] | several | - | NZ_JAHOKL010000004_1_13 | -
NAtex: Sodium transport via diffusion (extracellular to periplasm) | Sodium [extracellular space] ⇌ Sodium [periplasm] | several | - | NZ_JAHOKL010000004_1_13 | -
NH4tex: Ammonia transport via diffusion (extracellular to periplasm) | Ammonium [extracellular space] ⇌ Ammonium [periplasm] | several | - | NZ_JAHOKL010000004_1_13 (can also be spontaneous) | -
NI2tex: Nickel transport via diffusion (extracellular to periplasm) | Nickel [extracellular space] ⇌ Nickel [periplasm] | several | - | NZ_JAHOKL010000004_1_13 | -
NO2tex: Nitrite transport via diffusion (extracellular to periplasm) | Nitrite [extracellular space] ⇌ Nitrite [periplasm] | several | - | NZ_JAHOKL010000004_1_13 | -
NO3tex: Nitrate transport via diffusion (extracellular to periplasm) | Nitrate [extracellular space] ⇌ Nitrate [periplasm] | several | - | NZ_JAHOKL010000004_1_13 | -
OCTAtex: Octanoate transport via diffusion (extracellular to periplasm) | Octanoate (n-C8:0) [extracellular space] ⇌ Octanoate (n-C8:0) [periplasm] | several | - | - | -
PItex: Phosphate transport via diffusion (extracellular to periplasm) | Phosphate [extracellular space] ⇌ Phosphate [periplasm] | several | - | NZ_JAHOKL010000004_1_13 | -
PPAtex: Propionate transport via diffusion | Propionate (n-C3:0) [extracellular space] ⇌ Propionate (n-C3:0) [periplasm] | several | - | NZ_JAHOKL010000004_1_13 | -
PROGLYtex: L-Prolinylglycine transport via diffusion (extracellular to periplasm) | L-Prolinylglycine [extracellular space] ⇌ L-Prolinylglycine [periplasm] | several | - | - | -
PROtex: L-proline transport via diffusion (extracellular to periplasm) | L-Proline [extracellular space] ⇌ L-Proline [periplasm] | several | - | - | -
PYRtex: Pyruvate transport via diffusion (extracellular to periplasm) | Pyruvate [extracellular space] ⇌ Pyruvate [periplasm] | several | - | NZ_JAHOKL010000004_1_13 | -
RAFFtex: Raffinose transport transport via diffusion extracellular to periplasm | Raffinose [extracellular space] ⇌ Raffinose [periplasm] | several | - | NZ_JAHOKL010000001_1_254 | -
RIBtex: Ribose transport via diffusion (extracellular to periplasm) | D-Ribose [extracellular space] ⇌ D-Ribose [periplasm] | several | - | - | -
RMNtex: L-rhamnose transport via diffusion (extracellular to periplasm) | L-Rhamnose [extracellular space] ⇌ L-Rhamnose [periplasm] | several | - | - | -
SERtex: L-serine transport via diffusion (extracellular to periplasm) | L-Serine [extracellular space] ⇌ L-Serine [periplasm] | several | - | - | -
SO4tex: Sulfate transport via diffusion (extracellular to periplasm) | Sulfate [extracellular space] ⇌ Sulfate [periplasm] | several | - | NZ_JAHOKL010000004_1_13 | -
SUCCtex: Succinate transport via diffusion (extracellular to periplasm) | Succinate [extracellular space] ⇌ Succinate [periplasm] | several | - | - | -
TARTRDtex: D-tartrate transport via diffusion (extracellular to periplasm) | D-tartrate [extracellular space] ⇌ D-tartrate [periplasm] | several | - | - | -
TAURtex: Taurine transport via diffusion (extracellular to periplasm) | Taurine [extracellular space] ⇌ Taurine [periplasm] | several | - | NZ_JAHOKL010000004_1_13 | -
THRtex: L-threonine transport via diffusion (extracellular to periplasm) | L-Threonine [extracellular space] ⇌ L-Threonine [periplasm] | several | - | - | -
TSULtex: Thiosulfate transport via diffusion (extracellular to periplasm) | Thiosulfate [extracellular space] ⇌ Thiosulfate [periplasm] | several | - | NZ_JAHOKL010000004_1_13 | -
TTRCYCtex: Tetracycline transport via diffusion (extracellular to periplasm) | Tetracycline [extracellular space] ⇌ Tetracycline [periplasm] | several | - | - | -
VALtex: L-valine transport via diffusion (extracellular to periplasm) | L-Valine [extracellular space] ⇌ L-Valine [periplasm] | several | - | NZ_JAHOKL010000004_1_13 | -
XYLtex: D-xylose transport via diffusion (extracellular to periplasm) | D-Xylose [extracellular space] ⇌ D-Xylose [periplasm] | several | - | - | -
Zn2tex: Zinc (Zn+2) transport via diffusion (extracellular to periplasm) | Zinc [extracellular space] ⇌ Zinc [periplasm] | several | - | NZ_JAHOKL010000004_1_13 | -